AGORA2 Bacillus subtilis subsp natto BEST195, a genome-scale metabolic model of Bacillus subtilis subsp natto BEST195: subsystems with one or two reactions

Polycyclic aromatic hydrocarbon degradation
- 1-Hydroxy-2-naphthoate + 2 H+ + NADH + O2 -> 1,2-Naphthalenediol + CO2 + H2O + NAD+ in the cytosol. Salicylate hydroxylase (EC 1.14.13.1), encoded by BSNT_RS04045.
- H+ + NADH + O2 + Salicylic acid, o-Hydroxybenzoic acid -> Catechol + CO2 + H2O + NAD+ in the cytosol. salicylate,NADH:oxygen oxidoreductase (1-hydroxylating, decarboxylating) (EC 1.14.13.1), encoded by BSNT_RS04045.

Benzoate degradation
- 2-Hydroxymuconate <-> 4-Oxalocrotonate in the cytosol. 4-oxalocrotonate tautomerase (EC 5.3.2.6), encoded by BSNT_RS19970.
- 2-Carboxy-2,5-dihydro-5-oxofuran-2-acetate + H+ -> 5-Oxo-4,5-dihydrofuran-2-acetate + CO2 in the cytosol. 4-carboxymuconolactone decarboxylase (EC 4.1.1.44), encoded by BSNT_RS13665.

Carbon fixation pathways in prokaryotes
- 3-hydroxypropanoyl-CoA(4-) <-> H2O + acryloyl-CoA(4-) in the cytosol. 3-Hydroxypropionyl-CoA hydro-lyase, encoded by BSNT_RS14540.

Aminobenzoate degradation
- 4-nitrophenyl phosphate(2-) + H2O -> H+ + phosphate + 4-Hydroxynitrobenzene, p-Nitrophenol in the cytosol. 4-Nitrophenyl phosphate phosphohydrolase (EC 3.1.3.1, 3.1.3.2, 3.1.3.41), encoded by BSNT_RS05330 or BSNT_RS03290.
- Benzamide + H2O -> benzoate + Ammonium in the cytosol. Acylamide aminohydrolase (EC 3.5.1.4), encoded by BSNT_RS07650.

Oxidative phosphorylation
- 4 H+ [cytosol] + 0.5 O2 [cytosol] + Ubiquinol-8 [cytosol] -> H2O [cytosol] + 4 H+ [extracellular space] + Ubiquinone-8 [cytosol]. Cytochrome Cbb3 oxidase (Ubiquinol) (EC 1.10.3.10), encoded by 645657.3.2528_5.peg or 645657.3.2529_6.peg or 645657.3.2531_7.peg or 645657.3.2532_8.peg.
- H2O + Diphosphate -> H+ + 2 phosphate in the cytosol. Inorganic Diphosphatase (EC 3.6.1.1), encoded by BSNT_RS21700.

Nucleotide sugar metabolism
- dTTP + D-Glucose 1-phosphate + H+ -> dTDP-glucose(2-) + Diphosphate in the cytosol. Glucose-1-Phosphate Thymidylyltransferase (EC 2.7.7.24), encoded by BSNT_RS20125.
- dTDP-glucose(2-) -> dTDP-4-dehydro-6-deoxy-alpha-D-glucose(2-) + H2O in the cytosol. DTDPglucose 4, 6-Dehydratase (EC 4.2.1.46), encoded by BSNT_RS20120.

Heparan sulfate degradation
- H2O + Lactulose -> D-Fructose + D-Galactose in the cytosol. B-galactosidase (Lactulose), encoded by 645657.3.1647_16.peg or 645657.3.1648_16.peg or 645657.3.1649_16.peg or 645657.3.241_16.peg.

tRNA Charging
- L-Glutamyl-tRNA(Glu) + H+ + NADPH -> L-Glutamate 1-semialdehyde + NADP+ + tRNA (Glu) in the cytosol. glutamyl-tRNA reductase (EC 1.2.1.70), encoded by BSNT_RS14295.
- ATP + L-glutamate + tRNA (Glu) -> AMP + L-Glutamyl-tRNA(Glu) + Diphosphate in the cytosol. Glutamyl-tRNA synthetase (EC 6.1.1.17), encoded by BSNT_RS00610.

Miscellaneous
- CO2 + H2O <-> H+ + Bicarbonate in the cytosol. Carboxylic Acid Dissociation (EC 4.2.1.1), encoded by BSNT_RS15570 or BSNT_RS18420.

Lipopolysaccharide biosynthesis
- ADP-L-glycero-D-manno-heptose + glucosyl-glucosyl-galactosyl-glucosyl-inner core oligosaccharide lipid A -> ADP + core oligosaccharide lipid A + H+ in the cytosol. heptosyltransferase IV (LPS core synthesis) (EC 2.4.1.56), encoded by BSNT_RS15680 or BSNT_RS15665.
- dTDP-4-dehydro-6-deoxy-L-mannose(2-) + H+ + NADPH <-> dTDP-L-rhamnose + NADP+ in the cytosol. dTDP-4-dehydrorhamnose reductase, reversible (EC 1.1.1.133), encoded by BSNT_RS20110 or BSNT_RS20115.

Selenoamino acid metabolism
- H2O + selenomethionine <-> 2-Oxobutanoate + Methaneselenol + Ammonium in the cytosol. Cystathionine Gamma-Lyase (EC 4.4.1.1), encoded by 645657.3.3621.peg.

Squalene and cholesterol synthesis
- Isopentenyl diphosphate <-> Dimethylallyl diphosphate in the cytosol. Isopentenyl-Diphosphate D-Isomerase (EC 5.3.3.2), encoded by BSNT_RS11710.

Others
- NADP+ + Protein dithiol <-> H+ + NADPH + Protein disulfide in the cytosol. NADPH protein-disulfide oxidoreductase, encoded by BSNT_RS09950.
- H2O + Peptide-L-methionine + Oxidized thioredoxin <-> Peptide-L-methionine (R)-S-oxide + Reduced thioredoxin in the cytosol. Peptide-methionine thioredoxin-disulfide S-oxidoreductase, encoded by BSNT_RS11090.

Lipoate metabolism
- ATP + Lipoate <-> lipoyl-AMP(1-) + Diphosphate in the cytosol. RE1944 (EC 2.3.1.65), encoded by BSNT_RS05755.

Biosynthesis of siderophore group nonribosomal peptides
- Isochorismate -> Pyruvate + Salicylic acid, o-Hydroxybenzoic acid in the cytosol. Isochorismate pyruvate-lyase (salicylate-forming) (EC 4.1.99.-), encoded by BSNT_RS07830.

Zeatin biosynthesis
- 2-[(2R,5Z)-2-Carboxy-4-methylthiazol-5(2H)-ylidene]ethyl phosphate <-> 4-Methyl-5-[2-(phosphonooxy)ethyl]-1,3-thiazole-2-carboxylate in the cytosol. Thiazole tautomerase (TenI), encoded by 645657.3.2138_3.peg.